Pyruvate metabolism in Gemmiger formicilis ATCC 27749
Subsystem of EMBL GEMs Gemmiger formicilis ATCC 27749, a genome-scale metabolic model of Gemmiger formicilis ATCC 27749. It holds 8 reactions and 9 genes.
The model file names no subsystems; reactions are grouped by the subsystem or pathway that their identifiers have in BiGG, VMH, KEGG or MetaCyc, so a group may be only a fragment of its pathway.

- Acetate + ATP ⇌ Acetyl phosphate + ADP in the cytosol. Acetate kinase (EC 2.7.2.15), encoded by WP_078784275.1.
- Acetyl-CoA + Phosphate ⇌ Acetyl phosphate + CoA in the cytosol. Phosphotransacetylase (EC 2.3.1.8), encoded by WP_078783194.1 or WP_078783681.1.
- Acetol + H+ + NADPH → (S)-Propane-1,2-diol + NADP+ in the cytosol. Aldose reductase (acetol), no gene assigned.
- D-Lactate + NAD+ ⇌ H+ + NADH + Pyruvate in the cytosol. D-lactate dehydrogenase (EC 1.1.1.28), encoded by WP_078784834.1 or WP_078784950.1.
- CoA + Pyruvate → Acetyl-CoA + Formate in the cytosol. Pyruvate formate lyase (EC 2.3.1.54), encoded by WP_078785148.1 or (WP_078785148.1 and WP_078785149.1).
- Acetate + Succinyl-CoA ⇌ Acetyl-CoA + Succinate in the cytosol. Succinyl-CoA:acetate CoA transferase (EC 2.8.3.18), no gene assigned.
- H+ + Oxaloacetate → CO2 + Pyruvate in the cytosol. Oxaloacetate decarboxylase (EC 4.1.1.3), encoded by WP_078783106.1 or ACDE48_RS01300 [WP_078783770_1].
- H+ [cytosol] + 2 Sodium [cytosol] + Oxaloacetate [cytosol] → CO2 [cytosol] + Pyruvate [cytosol] + 2 Sodium [periplasm]. Oxaloacetate decarboxylase sodium pump, no gene assigned.